thiamine salvage IV (yeast) in an organism or community that the file does not name
Subsystem of GCA_010669225.1 (dienerlab/2026_strain_course), a genome-scale metabolic model of an organism or community that the file does not name. It holds 6 reactions and 4 genes.

reaction | equation | compartment | EC | gene rule | PMID
ATP:4-amino-5-hydroxymethyl-2-methylpyrimidine 5-phosphotransferase | ATP + Toxopyrimidine -> H+ + ADP + 4-Amino-5-phosphomethyl-2-methylpyrimidine | cytosol | 2.7.1.49 | CP048627_1_1971 or CP048627_1_2414 | -
ATP:4-amino-2-methyl-5-phosphomethylpyrimidine phosphotransferase | H+ + ATP + 4-Amino-5-phosphomethyl-2-methylpyrimidine <-> ADP + 4-Amino-2-methyl-5-diphosphomethylpyrimidine | cytosol | 2.7.4.7 | CP048627_1_1971 or CP048627_1_2414 | -
2-methyl-4-amino-5-hydroxymethylpyrimidine-diphosphate:4-methyl-5-(2-phosphoethyl)-thiazole 2-methyl-4-aminopyridine-5-methenyltransferase | 4-Methyl-5--2-phosphoethyl-thiazole + 4-Amino-2-methyl-5-diphosphomethylpyrimidine -> PPi + Thiamine phosphate | cytosol | 2.5.1.3 | CP048627_1_295 | -
thiamin monophosphate phosphohydrolase | H2O + Thiamine phosphate -> Phosphate + Thiamin | cytosol | 3.1.3.1 | - | -
thiamine-phosphate diphosphorylase | H+ + 4-Amino-2-methyl-5-diphosphomethylpyrimidine + 2-(2-Carboxy-4-methylthiazol-5-yl)ethyl phosphate -> PPi + CO2 + Thiamine phosphate | cytosol | 2.5.1.3 | CP048627_1_295 | -
ATP:4-methyl-5-(2-hydroxyethyl)-thiazole 2-phosphotransferase | ATP + 4-Methyl-5--2-hydroxyethyl-thiazole -> H+ + ADP + 4-Methyl-5--2-phosphoethyl-thiazole | cytosol | 2.7.1.50 | CP048627_1_2415 | -

Genes: CP048627_1_295, CP048627_1_1971, CP048627_1_2414, CP048627_1_2415